L-phenylalanine biosynthesis I in an organism or community that the file does not name
Subsystem of filtered-Reactions.tbl (DriesClose/Validation-PaRMMoSaHN), a genome-scale metabolic model of an organism or community that the file does not name. It holds 4 reactions and 4 genes.

- 2-Oxoglutarate + L-Tryptophan <=> L-Glutamate + Indolepyruvate in the cytosol. L-Tryptophan:2-oxoglutarate aminotransferase (EC 2.6.1.1, 2.6.1.57, 2.6.1.27), encoded by NOEMGP_12130 or NOEMGP_17970 or NOEMGP_22015.
- 2-Oxoglutarate + L-Phenylalanine <=> L-Glutamate + Phenylpyruvate in the cytosol. L-Phenylalanine:2-oxoglutarate aminotransferase (EC 2.6.1.1, 2.6.1.57, 2.6.1.27), encoded by NOEMGP_12130 or NOEMGP_17970 or NOEMGP_22015.
- 2-Oxoglutarate + 5-Hydroxy-L-tryptophan <=> L-Glutamate + 5-Hydroxyindolepyruvate in the cytosol. 5-Hydroxy-L-tryptophan:2-oxoglutarate aminotransferase (EC 2.6.1.1, 2.6.1.57, 2.6.1.27), encoded by NOEMGP_12130 or NOEMGP_17970 or NOEMGP_22015.
- Chorismate => Prephenate in the cytosol. Chorismate pyruvatemutase (EC 5.4.99.5), encoded by NOEMGP_08750.

Genes: NOEMGP_12130, NOEMGP_17970, NOEMGP_22015, NOEMGP_08750